One subsystem of gimme_rna_output (diCenzo-GC/Tn-Core), a genome-scale metabolic model of an organism or community that the file does not name: 5 reactions and 5 genes.
The model file names no subsystems; reactions are grouped by the subsystem or pathway that their identifiers have in BiGG, VMH, KEGG or MetaCyc, so a group may be only a fragment of its pathway.

reaction | equation | compartment | EC | gene rule | PMID
Acetyl-CoA:D-glucosamine-1-phosphate N-acetyltransferase | D-Glucosamine1-phosphate + Acetyl-CoA -> H+ + CoA + N-Acetyl-D-glucosamine1-phosphate | cytosol | 2.3.1.157 | smc00232 and smc00232 | -
UTP:N-acetyl-alpha-D-glucosamine-1-phosphate uridylyltransferase | N-Acetyl-D-glucosamine1-phosphate + UTP <-> PPi + UDP-N-acetylglucosamine | cytosol | 2.7.7.23 | smc00232 and smc00232 | -
Phosphoenolpyruvate:UDP-N-acetyl-D-glucosamine | UDP-N-acetylglucosamine + Phosphoenolpyruvate -> H+ + Phosphate + UDP-N-acetylglucosamine enolpyruvate | cytosol | 2.5.1.7 | smc02305 | -
UDP-N-acetylmuramate:NADP+ oxidoreductase | NADP + UDP-MurNAc <-> H+ + NADPH + UDP-N-acetylglucosamine enolpyruvate | cytosol | 1.1.1.158, 1.3.1.98 | smc01868 | -
D-Glucosamine 1-phosphate 1,6-phosphomutase | D-Glucosamine1-phosphate <-> D-Glucosamine phosphate | cytosol | 5.4.2.10 | smb21081 or smc00637 | -

Genes: smc00232, smc02305, smb21081, smc00637, smc01868

Subsystem: Amino sugar and nucleotide sugar metabolism